Transport, solvent extrusion in an organism or community that the file does not name
Subsystem of GCF_001421785 (apachecolab/GEM-Generation-Pipeline), a genome-scale metabolic model of an organism or community that the file does not name. It holds 15 reactions and 8 genes.
The model file names no subsystems; reactions are grouped by the subsystem or pathway that their identifiers have in BiGG, VMH, KEGG or MetaCyc, so a group may be only a fragment of its pathway.

reaction | equation | compartment | EC | gene rule | PMID
APCt5: Ampicilin  transport out via proton antiport TtgABC system  cytoplasmexternal | Ampicillin [cytosol] + H+ [periplasm] → Ampicillin [extracellular space] + H+ [cytosol] | several | - | (WP_056422987.1 and WP_056422992.1) or (WP_056425167.1 and WP_200911531.1 and WP_235524034.1) | -
APCt6: Ampicilin  transport out via proton antiport TtgABC system  periplasmexternal | Ampicillin [periplasm] + H+ [periplasm] → Ampicillin [extracellular space] + H+ [cytosol] | several | - | (WP_056422987.1 and WP_056422992.1) or (WP_056425167.1 and WP_200911531.1 and WP_235524034.1) | -
CMt2ex: Chloramphenicol extrusion | Chloramphenicol [cytosol] + H+ [periplasm] → Chloramphenicol [extracellular space] + H+ [cytosol] | several | - | (WP_056422987.1 and WP_056422992.1) or (WP_056425167.1 and WP_200911531.1 and WP_235524034.1) | -
FALDep: Formaldehyde extrusion pump | Formaldehyde [cytosol] + H+ [periplasm] → Formaldehyde [extracellular space] + H+ [cytosol] | several | - | WP_056422999.1 and WP_235524070.1 | -
INDOLEt5: Indole transport out via proton antiport  cytosolexternal | H+ [periplasm] + Indole [cytosol] → H+ [cytosol] + Indole [extracellular space] | several | - | (WP_056422987.1 and WP_056422992.1) or (WP_056425167.1 and WP_200911531.1 and WP_235524034.1) | -
INDOLEt6: Indole transport out via proton antiport  periplasmexternal | H+ [periplasm] + Indole [periplasm] → H+ [cytosol] + Indole [extracellular space] | several | - | (WP_056422987.1 and WP_056422992.1) or (WP_056425167.1 and WP_200911531.1 and WP_235524034.1) | -
MXYLt5: M xylene  transport out via proton antiport  cytosolexternal | H+ [periplasm] + M-Xylene [cytosol] → H+ [cytosol] + M-Xylene [extracellular space] | several | - | (WP_056422987.1 and WP_056422992.1) or (WP_056425167.1 and WP_200911531.1 and WP_235524034.1) | -
MXYLt6: M xylene transport out via proton antiport  periplasmexternal | H+ [periplasm] + M-Xylene [periplasm] → H+ [cytosol] + M-Xylene [extracellular space] | several | - | (WP_056422987.1 and WP_056422992.1) or (WP_056425167.1 and WP_200911531.1 and WP_235524034.1) | -
PXYLt5: P xylene  transport out via proton antiport  cytosolexternal | H+ [periplasm] + P-methyltoluene [cytosol] → H+ [cytosol] + P-methyltoluene [extracellular space] | several | - | (WP_056422987.1 and WP_056422992.1) or (WP_056425167.1 and WP_200911531.1 and WP_235524034.1) | -
PXYLt6: P xylene transport out via proton antiport  periplasmexternal | H+ [periplasm] + P-methyltoluene [periplasm] → H+ [cytosol] + P-methyltoluene [extracellular space] | several | - | (WP_056422987.1 and WP_056422992.1) or (WP_056425167.1 and WP_200911531.1 and WP_235524034.1) | -
TOLt5: Toluene  transport out via proton antiport  cytosolexternal | H+ [periplasm] + Toluene [cytosol] → H+ [cytosol] + Toluene [extracellular space] | several | - | (WP_056422987.1 and WP_056422992.1) or (WP_056425167.1 and WP_200911531.1 and WP_235524034.1) | -
TOLt7: Toluene  transport out via proton antiport  cytosolperiplasm | H+ [periplasm] + Toluene [cytosol] → H+ [cytosol] + Toluene [periplasm] | several | - | WP_156347090.1 | -
TOLt6: Toluene transport out via proton antiport  periplasmexternal | H+ [periplasm] + Toluene [periplasm] → H+ [cytosol] + Toluene [extracellular space] | several | - | (WP_056422987.1 and WP_056422992.1) or (WP_056425167.1 and WP_200911531.1 and WP_235524034.1) | -
TTRCYCt5: Tetracycline transport via TtgABC  system | H+ [periplasm] + Tetracycline [cytosol] → H+ [cytosol] + Tetracycline [extracellular space] | several | - | (WP_056422987.1 and WP_056422992.1) or (WP_056425167.1 and WP_200911531.1 and WP_235524034.1) | -
TTRCYCt7pp: Tetracycline Efflux  MSF | H+ [periplasm] + Tetracycline [cytosol] → H+ [cytosol] + Tetracycline [periplasm] | several | - | WP_156347090.1 | -

Genes: WP_056422987.1, WP_056422992.1, WP_056425167.1, WP_200911531.1, WP_235524034.1, WP_056422999.1, WP_235524070.1, WP_156347090.1